Vitamin B12 metabolism in Klebsiella pneumoniae subsp pneumoniae LZ
Subsystem of AGORA2 Klebsiella pneumoniae subsp pneumoniae LZ, a genome-scale metabolic model of Klebsiella pneumoniae subsp pneumoniae LZ, version 2.01. It holds 35 reactions and 25 genes.
Reactions are grouped by the subsystem they have in other AGORA2 strains.

1. Cobinamide adenyltransferase (CBIAT), EC 2.5.1.17
   ATP + Cobinamide + H+ ⇌ Adenosyl cobinamide + triphosphate(5-)  (cytoplasm)
   Genes: Y1W_RS0122150

2. adenosylcobinamide amidohydrolase (ADCOBASr), EC 3.5.1.90
   adenosyl-cobyric acid + 1-Aminopropan-2-ol ⇌ Adenosyl cobinamide + H2O  (cytoplasm)
   Genes: WP_004176617.1

3. Adenosyl cobinamide kinase (ADOCBIK), EC 2.7.1.156
   Adenosyl cobinamide + ATP → Adenosyl cobinamide phosphate + ADP + H+  (cytoplasm)
   Genes: Y1W_RS0125240 or Y1W_RS0103625 or WP_016946922.1 or WP_016946239.1

4. Adenosyl cobinamide phosphate guanyltransferase (ACBIPGT), EC 2.7.1.156
   Adenosyl cobinamide phosphate + GTP + H+ → Adenosine-GDP-cobinamide + Diphosphate  (cytoplasm)
   Genes: Y1W_RS0125240

5. Adenosylcobalamin 5-phosphate synthase (ADOCBLS), EC 3.1.3.73
   Adenosine-GDP-cobinamide + N1-(alpha-D-ribosyl)-5,6-dimethylbenzimidazole → Adenosylcobalamin + GMP + H+  (cytoplasm)
   Genes: Y1W_RS0114675

6. cob(I)alamin adenosyltransferase (CBLAT), EC 2.5.1.17
   ATP + Cob(I)alamin + H+ ⇌ Adenosylcobalamin + triphosphate(5-)  (cytoplasm)

7. Adenosyl cobinamide kinase (GTP) (ADOCBIK2), EC 2.7.1.156
   Adenosyl cobinamide + GTP → Adenosyl cobinamide phosphate + GDP + H+  (cytoplasm)
   Genes: Y1W_RS0125240 or WP_016946239.1 or WP_016946922.1 or Y1W_RS0103625

8. NADH cobIIalamin oxidoreductase (CBL2D), EC 1.16.1.4
   2 Cob(I)alamin + H+ + NAD+ ⇌ 2 Cob(II)alamin + NADH  (cytoplasm)
   Genes: Y1W_RS0100610

9. precorrin-8X methylmutase (CPC8MM), EC 5.4.1.2
   cobalt-precorrin 8 ⇌ Cobyrinate  (cytoplasm)
   Genes: Y1W_RS0125165 or Y1W_RS0117770

10. Cob(II)yrinate a,c-diamide synthase (glutamine-hydrolysing) (CYRDAS), EC 6.3.1.-
   2 ATP + Cobyrinate + 2 L-glutamine + H2O → 2 ADP + Cob(II)yrinate a,c diamide + 2 L-glutamate + H+ + Diphosphate  (cytoplasm)
   Genes: WP_016947543.1

11. cob(II)yrinic acid a,c-diamide reductase (CYRDAR), EC 1.16.8.1
   2 Cob(II)yrinate a,c diamide + NADH → 2 Cob(I)yrinate a,c diamide + H+ + NAD+  (cytoplasm)

12. cob(I)yrinic acid a,c-diamide adenosyltransferase (CYRDAAT), EC 2.5.1.17
   ATP + Cob(I)yrinate a,c diamide + H+ → Adenosyl cobyrinate diamide + triphosphate(5-)  (cytoplasm)
   Genes: Y1W_RS0122150

13. adenosylcobyric acid synthase (glutamine-hydrolysing) (ADCYRS), EC 6.3.5.10
   Adenosyl cobyrinate diamide + 4 ATP + 4 L-glutamine + 4 H2O → adenosyl-cobyric acid + 4 ADP + 4 L-glutamate + 4 H+ + 4 phosphate  (cytoplasm)
   Genes: Y1W_RS0125235

14. adenosylcobinamide-phosphate synthase (ADCPS1), EC 6.3.1.10
   adenosyl-cobyric acid + 1-Aminopropan-2-ol + ATP → Adenosyl cobinamide + ADP + H+ + phosphate  (cytoplasm)
   Genes: Y1W_RS0125160

15. adenosylcobinamide-phosphate synthase (ADCPS2), EC 6.3.1.10
   adenosyl-cobyric acid + D-1-Aminopropan-2-ol O-phosphate + ATP → Adenosyl cobinamide phosphate + ADP + H+ + phosphate  (cytoplasm)
   Genes: Y1W_RS0125160

16. Oxygen Independent coproporphyrinogen-III oxidase (CPPPGO2), EC 1.3.99.22
   2 S-Adenosyl-L-methionine + Coproporphyrinogen III → 2 CO2 + 2 5-Deoxyadenosine + 2 L-methionine + Protoporphyrinogen IX  (cytoplasm)
   Genes: Y1W_RS0120790

17. protoporphyrinogen oxidase (anaerobic) (PPPGO3), EC 1.3.3.4
   3 Fumarate + Protoporphyrinogen IX → Protoporphyrin + 3 Succinate  (cytoplasm)
   Genes: Y1W_RS0118290

18. L threonine kinase (LTHRK), EC 2.7.1.177
   ATP + L-threonine → ADP + H+ + L-Threonine O-3-phosphate  (cytoplasm)

19. threonine-phosphate decarboxylase (THRPD), EC 4.1.1.81
   H+ + L-Threonine O-3-phosphate → D-1-Aminopropan-2-ol O-phosphate + CO2  (cytoplasm)
   Genes: Y1W_RS0100640

20. precorrin-3B C17-methyltransferase (PC17M), EC 2.1.1.131
   S-Adenosyl-L-methionine + Precorrin 3B → S-Adenosyl-L-homocysteine + 3 H+ + Precorrin 4  (cytoplasm)
   Genes: Y1W_RS0125195

21. S adenosyl L methionine precorrin 1 C methyltransferase (P1CM)
   S-Adenosyl-L-methionine + Precorrin 1 ⇌ S-Adenosyl-L-homocysteine + dihydrosirohydrochlorin  (cytoplasm)
   Genes: Y1W_RS0101480 or Y1W_RS0125525

22. S adenosyl L methionine uroporphyrinogen III C methyltransferase (UPP3MT3)
   S-Adenosyl-L-methionine + Uroporphyrinogen III ⇌ S-Adenosyl-L-homocysteine + H+ + Precorrin 1  (cytoplasm)
   Genes: Y1W_RS0125525 or Y1W_RS0101480

23. precorrin-2 C20-methyltransferase (PC20M), EC 2.1.1.130
   S-Adenosyl-L-methionine + dihydrosirohydrochlorin → S-Adenosyl-L-homocysteine + H+ + Precorrin 3 A  (cytoplasm)
   Genes: Y1W_RS0125210

24. sirohydrochlorin dehydrogenase (NAD) (SHCHD2), EC 1.3.1.76, 2.1.1.107
   dihydrosirohydrochlorin + NAD+ → H+ + NADH + sirohydrochlorin  (cytoplasm)

25. sirohydrochlorin cobaltochelatase, irreversible (SHCHCC2), EC 4.99.1.3
   Co2+ + sirohydrochlorin → cobalt-precorrin 2 + H+  (cytoplasm)
   Genes: WP_004174588.1 or Y1W_RS0125205

26. precorrin-2 C20-methyltransferase (CPC2MT), EC 2.1.1.130
   S-Adenosyl-L-methionine + cobalt-precorrin 2 → S-Adenosyl-L-homocysteine + cobalt-precorrin 3 + H+  (cytoplasm)
   Genes: Y1W_RS0125210

27. precorrin-3B C17-methyltransferase (CPC3MT), EC 2.1.1.131
   S-Adenosyl-L-methionine + cobalt-precorrin 3 → S-Adenosyl-L-homocysteine + cobalt-precorrin 4  (cytoplasm)
   Genes: Y1W_RS0125195

28. precorrin-4 C11-methyltransferase (CPC4MT), EC 2.1.1.133
   S-Adenosyl-L-methionine + cobalt-precorrin 4 → S-Adenosyl-L-homocysteine + cobalt-precorrin 5 + H+  (cytoplasm)
   Genes: Y1W_RS0125185

29. precorrin-5 C1-methyltransferase (CPC5MT), EC 2.1.1.-
   S-Adenosyl-L-methionine + cobalt-precorrin 5 + H2O → Acetaldehyde + S-Adenosyl-L-homocysteine + cobalt-precorrin 6 + H+  (cytoplasm)

30. Precorrin-5 C1-methyltransferase, step 1 (CPC5MT1)
   cobalt-precorrin 5 + H2O → Acetaldehyde + Cobalt-precorrin-5b + H+  (cytoplasm)
   Genes: WP_004174586.1

31. sirohydrochlorin ferrochelatase (SHCHF), EC 2.1.1.107, 1.3.1.76, 4.99.1.4
   Fe2+ + sirohydrochlorin → 3 H+ + Siroheme  (cytoplasm)
   Genes: Y1W_RS0125205 or Y1W_RS0101480 or Y1W_RS0125525

32. precorrin-4 C11-methyltransferase (PC11M), EC 2.1.1.133
   S-Adenosyl-L-methionine + Precorrin 4 → S-Adenosyl-L-homocysteine + H+ + Precorrin 5  (cytoplasm)
   Genes: Y1W_RS0125185

33. precorrin-8X methylmutase (PC8XM), EC 5.4.1.2
   H+ + Precorrin 8 → Hydrogenobyrinate  (cytoplasm)
   Genes: Y1W_RS0125165 or Y1W_RS0117770

34. Hydrogenobyrinate  <=> Hydrogenobyrinate a,c diamide (R05224), EC 6.3.5.9, 6.3.5.11
   2 ATP + 2 L-glutamine + H2O + Hydrogenobyrinate → 2 ADP + 2 L-glutamate + H+ + Hydrogenobyrinate a,c diamide + Diphosphate  (cytoplasm)
   Genes: WP_016947543.1

35. alpha-ribazole 5-phosphate phosphatase (RZ5PP), EC 3.1.3.-
   N1-(5-Phospho-alpha-D-ribosyl)-5,6-dimethylbenzimidazole + H2O → phosphate + N1-(alpha-D-ribosyl)-5,6-dimethylbenzimidazole  (cytoplasm)
   Genes: Y1W_RS0112490

Genes: Y1W_RS0125240, WP_004176617.1, Y1W_RS0125160, Y1W_RS0125235, Y1W_RS0103625, WP_016946922.1, WP_016946239.1, Y1W_RS0114675, Y1W_RS0122150, Y1W_RS0100610, Y1W_RS0125210, Y1W_RS0125195, Y1W_RS0125185, WP_004174586.1, Y1W_RS0125165, Y1W_RS0117770, Y1W_RS0120790, WP_016947543.1, Y1W_RS0101480, Y1W_RS0125525, Y1W_RS0118290, Y1W_RS0112490, WP_004174588.1, Y1W_RS0125205, Y1W_RS0100640